Gut microbiome atlas model msp_0176: Pantothenate and CoA biosynthesis
Organism: Prevotella sp. P4-65 & P4-76 & P5-60 & P5-119 & P5-125 & CAG:592 (metagenomic species pangenome msp_0176)
12 reactions.
The model file names no subsystems; reactions are grouped by the subsystem or pathway that their identifiers have in BiGG, VMH, KEGG or MetaCyc, so a group may be only a fragment of its pathway.

1. 2-Acetolactate pyruvate-lyase (carboxylating) (rxn00003), EC 2.2.1.6, 4.1.3.18
   2 Pyruvate + H+ => CO2 + ALCTT  (cytosol)

2. 2,3-Dihydroxy-3-methylbutanoate:NADP+ oxidoreductase (isomerizing) (rxn02186), EC 1.1.1.86
   NADPH + H+ + ALCTT => NADP + 2,3-Dihydroxy-isovalerate  (cytosol)

3. 2,3-Dihydroxy-3-methylbutanoate hydro-lyase (rxn00898), EC 4.2.1.9
   2,3-Dihydroxy-isovalerate => H2O + 3-Methyl-2-oxobutanoate  (cytosol)

4. 5,10-Methylenetetrahydrofolate:3-methyl-2-oxobutanoate (rxn00912), EC 2.1.2.11
   H2O + 3-Methyl-2-oxobutanoate + 5-10-Methylenetetrahydrofolate <=> Tetrahydrofolate + 2-Dehydropantoate  (cytosol)

5. ATP:pantothenate 4'-phosphotransferase (rxn02128), EC 2.7.1.33, 2.7.1.34
   ATP + Pantetheine => ADP + Phosphopantetheine  (cytosol)

6. ATP:pantetheine-4'-phosphate adenylyltransferase (rxn02175), EC 2.7.7.3
   ATP + Phosphopantetheine <=> PPi + Dephospho-CoA  (cytosol)

7. ATP:dephospho-CoA 3'-phosphotransferase (rxn00100), EC 2.7.1.24
   ATP + Dephospho-CoA => ADP + CoA  (cytosol)

8. ATP:pantothenate 4'-phosphotransferase (rxn03047), EC 2.7.1.33
   ATP + N-Pantothenoylcysteine <=> ADP + (R)-4'-Phosphopantothenoyl-L-cysteine  (cytosol)

9. N-[(R)-4'-Phosphopantothenoyl]-L-cysteine carboxy-lyase (rxn02341), EC 4.1.1.36
   H+ + (R)-4'-Phosphopantothenoyl-L-cysteine => CO2 + Phosphopantetheine  (cytosol)

10. CoA:apo-[acyl-carrier-protein] pantetheinephosphotransferase (rxn06023), EC 2.7.8.7
   CoA + apo-ACP => Adenosine 3-5-bisphosphate + ACP  (cytosol)

11. ATP:pantothenate 4'-phosphotransferase (rxn12510), EC 2.7.1.33
   ATP + PAN => ADP + 4-phosphopantothenate  (cytosol)

12. phosphopantothenate-cysteine ligase (rxn09177), EC 6.3.2.5
   CTP + L-Cysteine + 4-phosphopantothenate => PPi + CMP + (R)-4'-Phosphopantothenoyl-L-cysteine  (cytosol)